Sulfur metabolism in Stenotrophomonas maltophilia RR 10
Subsystem of AGORA2 Stenotrophomonas maltophilia RR 10, a genome-scale metabolic model of Stenotrophomonas maltophilia RR 10, version 2.01. It holds 8 reactions and 18 genes.

1. S-Alkyl-L-cysteine S-oxide alkyl-sulfenate-lyase
   S-Alkyl-L-cysteine S-oxide <=> 2-aminoacrylic acid + Alkyl sulfenate  (cytosol)
   Genes: WP_019338010.1

2. thiol-containing-reductant:hydroperoxide oxidoreductase
   2 Aryl thiol + Hydroperoxide <=> H2O + alcohol + Oxidized thiol-containing reductant (R-S-S-R)  (cytosol)
   Genes: WP_019337037.1 or WP_010484289.1 or WP_019338671.1 or STMAL_RS0119600

3. 2-mercaptoethanesulfonate,acetoacetate:NADP+ oxidoreductase
   Acetoacetate + Coenzyme M + NADP+ <=> CO2 + NADPH + 2-(2-Oxopropylthio)ethanesulfonate  (cytosol)
   Genes: WP_019337448.1

4. S-Methyl-3-phospho-1-thio-D-glycerate phosphohydrolase
   H2O + S-Methyl-3-phospho-1-thio-D-glycerate <=> H+ + S-Methyl-1-thio-D-glycerate + phosphate  (cytosol)
   Genes: WP_019336837.1 or STMAL_RS0113590 or STMAL_RS0120085

5. Sulfoacetaldehyde acetyltransferase, EC 2.3.3.15
   phosphate + Sulfoacetaldehyde => Acetyl phosphate + H+ + Sulfite  (cytosol)
   Genes: WP_010482770.1 or STMAL_RS0119645

6. sulfite reductase (NADPH2), EC 1.8.2.2
   3 H2O + Hydrogen sulfide + 3 NADP+ <=> 5 H+ + 3 NADPH + Sulfite  (cytosol)
   Genes: unknown gene and STMAL_RS0112020

7. Thiosulfate thiol sulfurtransferase
   2 Reduced glutathione + thiosulfate(2-) <=> Oxidized glutathione + Hydrogen sulfide + Sulfite  (cytosol)
   Genes: K7574_RS05305 [WP_010483557.1] or STMAL_RS0104185 or STMAL_RS0100525

8. Thioredoxin reductase (EC 1.8.1.9)
   H+ + NADPH + Oxidized thioredoxin <=> NADP+ + Reduced thioredoxin  (cytosol)
   Genes: WP_019336767.1 or STMAL_RS0109340 or STMAL_RS0103990